Beta oxidation of branched-chain fatty acids (mitochondrial) in Homo sapiens
Subsystem of Generic genome-scale metabolic model of Homo sapiens (QuantitativeBiology/ai-hackathon-humangem), a genome-scale metabolic model of Homo sapiens. It holds 13 reactions and 9 genes.

1. medium-chain acyl-CoA dehydrogenase (4(R),8-dimethyl-nonanoyl-CoA) (MAR03522), EC 1.3.8.7, 1.3.8.8
   4(R),8-dimethyl-nonanoyl-CoA + FAD → 4(R),8-dimethyl-trans-2-nonenoyl-CoA + FADH2  (mitochondria)
   Genes: ACADL or ACADM
   Evidence: PMID 10407780, 9819701, 9469587, 10407780, 9819701, 9469587

2. enoyl-CoA hydratase (4(R),8-dimethyl-trans-2-nonenoyl-CoA) (MAR03523), EC 4.2.1.17
   4(R),8-dimethyl-trans-2-nonenoyl-CoA + H2O → 3(S)-hydroxy-4(R),8-dimethyl-nonanoyl-CoA  (mitochondria)
   Genes: HADHA or ECHS1
   Evidence: PMID 10407780, 9819701, 9469587, 10407780, 9819701, 9469587

3. 3-hydroxyacyl-CoA dehydrogenase (3(S)-hydroxy-4(R),8-dimethyl-nonanoyl-CoA) (MAR03524), EC 1.1.1.35, 1.1.1.211
   3(S)-hydroxy-4(R),8-dimethyl-nonanoyl-CoA + NAD+ → 3-oxo-4(R),8-dimethyl-nonanoyl-CoA + H+ + NADH  (mitochondria)
   Genes: HSD17B10 and HADHA and HADH
   Evidence: PMID 10407780, 9819701, 9469587, 10407780, 9819701, 9469587

4. acetyl-CoA C-acyltransferase (3-oxo-4(R),8-dimethyl-nonanoyl-CoA) (MAR03525), EC 2.3.1.16, 1.1.1.211
   3-oxo-4(R),8-dimethyl-nonanoyl-CoA + CoA → 2(R),6-dimethyl-heptanoyl-CoA + acetyl-CoA  (mitochondria)
   Genes: HADHA and HADHB and ACAA2
   Evidence: PMID 10407780, 9819701, 9469587, 10407780, 9819701, 9469587

5. alpha-methylacyl-CoA racemase (2(R),6-dimethyl-heptanoyl-CoA) (MAR03526), EC 5.1.99.4
   2(R),6-dimethyl-heptanoyl-CoA → 2(S),6-dimethyl-heptanoyl-CoA  (mitochondria)
   Genes: AMACR
   Evidence: PMID 10407780, 9819701, 9469587, 10407780, 9819701, 9469587

6. medium-chain acyl-CoA dehydrogenase (2(S),6-dimethyl-heptanoyl-CoA) (MAR03527), EC 1.3.8.7, 1.3.8.8
   2(S),6-dimethyl-heptanoyl-CoA + FAD → 2,6-dimethyl-trans-2-heptenoyl-CoA + FADH2  (mitochondria)
   Genes: ACADL or ACADM
   Evidence: PMID 10407780, 9819701, 9469587, 9819701, 9469587, 10407780

7. enoyl-CoA hydratase (2,6-dimethyl-trans-2-heptenoyl-CoA) (MAR03528), EC 4.2.1.17
   2,6-dimethyl-trans-2-heptenoyl-CoA + H2O → 3(S)-hydroxy-2(S),6-dimethyl-heptanoyl-CoA  (mitochondria)
   Genes: HADHA or ECHS1
   Evidence: PMID 9469587, 10407780, 9819701, 9469587, 10407780, 9819701

8. 3-hydroxyacyl-CoA dehydrogenase (3(S)-hydroxy-2(S),6-dimethyl-heptanoyl-CoA) (MAR03529), EC 1.1.1.35, 1.1.1.211
   3(S)-hydroxy-2(S),6-dimethyl-heptanoyl-CoA + NAD+ → 3-oxo-(2S)-methylisocapryloyl-CoA + H+ + NADH  (mitochondria)
   Genes: HSD17B10 and HADHA and HADH
   Evidence: PMID 10407780, 9819701, 9469587, 10407780, 9819701, 9469587

9. acetyl-CoA C-acyltransferase (3-oxo-(2S)-methylisocapryloyl-CoA) (MAR03530), EC 2.3.1.16, 1.1.1.211
   3-oxo-(2S)-methylisocapryloyl-CoA + CoA → 4-methyl-pentanoyl-CoA + propanoyl-CoA  (mitochondria)
   Genes: HADHA and HADHB and ACAA2
   Evidence: PMID 10407780, 9819701, 9469587, 10407780, 9819701, 9469587

10. medium-chain acyl-CoA dehydrogenase (4-methyl-pentanoyl-CoA) (MAR03531), EC 1.3.8.7, 1.3.8.8
   4-methyl-pentanoyl-CoA + FAD → 4-methyl-trans-2-pentenoyl-CoA + FADH2  (mitochondria)
   Genes: ACADL or ACADM
   Evidence: PMID 9469587, 9819701, 9819701, 10407780, 10407780, 9469587

11. enoyl-CoA hydratase, short chain (4-methyl-trans-2-pentenoyl-CoA) (MAR03532), EC 4.2.1.17
   4-methyl-trans-2-pentenoyl-CoA + H2O → 3(S)-hydroxy-4-methyl-pentanoyl-CoA  (mitochondria)
   Genes: ECHS1
   Evidence: PMID 10407780, 9819701, 9469587, 10407780, 9819701, 9469587

12. 3-hydroxyacyl-CoA dehydrogenase (3(S)-hydroxy-4-methyl-pentanoyl-CoA) (MAR03533), EC 1.1.1.35, 1.1.1.211
   3(S)-hydroxy-4-methyl-pentanoyl-CoA + NAD+ → 3-oxo-4-methyl-pentanoyl-CoA + H+ + NADH  (mitochondria)
   Genes: HSD17B10 and HADHA and HADH
   Evidence: PMID 10407780, 9819701, 9469587, 10407780, 9819701, 9469587

13. acetyl-CoA C-acyltransferase (3-oxo-4-methyl-pentanoyl-CoA) (MAR03534), EC 2.3.1.16, 1.1.1.211
   3-oxo-4-methyl-pentanoyl-CoA + CoA → acetyl-CoA + isobutyryl-CoA  (mitochondria)
   Genes: HADHA and HADHB and ACAA2
   Evidence: PMID 10407780, 9819701, 9469587, 10407780, 9819701, 9469587